faecalibacterium_taiwanense (brovolia/bacmodel): L-isoleucine biosynthesis I (from threonine)
Organism: Faecalibacterium taiwanense
24 reactions and 7 genes.

1. L-serine ammonia-lyase, EC 4.3.1.19
   L-Serine => Pyruvate + NH3  (cytosol)
   Genes: scaffold10_size101087_62

2. pyruvate:pyruvate acetaldehydetransferase (decarboxylating), EC 2.2.1.6
   H+ + 2 Pyruvate => CO2 + ALCTT  (cytosol)
   Genes: scaffold6_size222276_24

3. 2-Acetolactate pyruvate-lyase (carboxylating), EC 2.2.1.6
   ALCTT + TPP <=> Pyruvate + 2-Hydroxyethyl-ThPP  (cytosol)
   Genes: scaffold6_size222276_24

4. pyruvate:thiamin diphosphate acetaldehydetransferase (decarboxylating), EC 2.2.1.6
   H+ + Pyruvate + TPP => CO2 + 2-Hydroxyethyl-ThPP  (cytosol)
   Genes: scaffold6_size222276_24

5. (S)-2-Aceto-2-hydroxybutanoate pyruvate-lyase (carboxylating), EC 2.2.1.6
   2-Hydroxyethyl-ThPP + 2-Oxobutyrate <=> TPP + 2-Aceto-2-hydroxybutanoate  (cytosol)
   Genes: scaffold6_size222276_24

6. (S)-2-Acetolactate pyruvate-lyase (carboxylating), EC 2.2.1.6
   TPP + (2S)-2-hydroxy-2-methyl-3-oxobutanoate <=> Pyruvate + 2-Hydroxyethyl-ThPP  (cytosol)
   Genes: scaffold6_size222276_24

7. pyruvate:2-oxobutanoate acetaldehydetransferase (decarboxylating), EC 2.2.1.6
   H+ + Pyruvate + 2-Oxobutyrate => CO2 + 2-Aceto-2-hydroxybutanoate  (cytosol)
   Genes: scaffold6_size222276_24

8. (S)-2-Aceto-2-hydroxybutanoate:NADP+ oxidoreductase (isomerizing), EC 1.1.1.86
   2-Aceto-2-hydroxybutanoate <=> (R)-3-Hydroxy-3-methyl-2-oxopentanoate  (cytosol)
   Genes: scaffold6_size222276_26

9. (R)-2,3-Dihydroxy-3-methylpentanoate:NADP+ oxidoreductase (isomerizing), EC 1.1.1.86
   NADP + 2,3-Dihydroxy-3-methylvalerate <=> H+ + NADPH + (R)-3-Hydroxy-3-methyl-2-oxopentanoate  (cytosol)
   Genes: scaffold6_size222276_26

10. ketol-acid reductoisomerase (2-Acetolactate), EC 1.1.1.86
   H+ + NADPH + 2-Aceto-2-hydroxybutanoate <=> NADP + 2,3-Dihydroxy-3-methylvalerate  (cytosol)
   Genes: scaffold6_size222276_26

11. (R)-2,3-Dihydroxy-3-methylpentanoate hydro-lyase, EC 4.2.1.9
   2,3-Dihydroxy-3-methylvalerate => H2O + 3MOP  (cytosol)
   Genes: scaffold10_size101087_57 or scaffold6_size222276_27

12. L-Isoleucine:2-oxoglutarate aminotransferase, EC 2.6.1.42
   2-Oxoglutarate + L-Isoleucine <=> L-Glutamate + 3MOP  (cytosol)
   Genes: scaffold4_size319973_276

13. L-Leucine:2-oxoglutarate aminotransferase, EC 2.6.1.42
   2-Oxoglutarate + L-Leucine <=> L-Glutamate + 4MOP  (cytosol)
   Genes: scaffold4_size319973_276

14. L-Valine:2-oxoglutarate aminotransferase, EC 2.6.1.42
   2-Oxoglutarate + L-Valine <=> L-Glutamate + 3-Methyl-2-oxobutanoate  (cytosol)
   Genes: scaffold4_size319973_276

15. dihydroxy-acid dehydratase (2,3-dihydroxy-3-methylpentanoate), EC 4.2.1.9
   2,3-Dihydroxy-3-methylvalerate => H2O + (R)-2-Oxo-3-methylpentanoate  (cytosol)
   Genes: scaffold10_size101087_57 or scaffold6_size222276_27

16. pyruvate:pyruvate acetaldehydetransferase (decarboxylating), EC 2.2.1.6
   H+ + 2 Pyruvate => CO2 + (2S)-2-hydroxy-2-methyl-3-oxobutanoate  (cytosol)
   Genes: scaffold6_size222276_24

17. (R)-2,3-Dihydroxy-3-methylbutanoate:NADP+ oxidoreductase (isomerizing), EC 1.1.1.86
   NADP + (2R)-2,3-dihydroxy-3-methylbutanoate <=> H+ + NADPH + (2S)-2-hydroxy-2-methyl-3-oxobutanoate  (cytosol)
   Genes: scaffold6_size222276_26

18. (S)-2-Acetolactate methylmutase, EC 1.1.1.86
   (2S)-2-hydroxy-2-methyl-3-oxobutanoate <=> 2-Oxo-3-hydroxyisovalerate  (cytosol)
   Genes: scaffold6_size222276_26

19. (R)-2,3-Dihydroxy-3-methylbutanoate:NADP+ oxidoreductase (isomerizing), EC 1.1.1.86
   NADP + 2,3-Dihydroxy-isovalerate <=> H+ + NADPH + 2-Oxo-3-hydroxyisovalerate  (cytosol)
   Genes: scaffold6_size222276_26

20. 2,3-Dihydroxy-3-methylbutanoate:NADP+ oxidoreductase (isomerizing), EC 1.1.1.86
   H+ + ALCTT + NADPH => NADP + 2,3-Dihydroxy-isovalerate  (cytosol)
   Genes: scaffold6_size222276_26

21. 2,3-Dihydroxy-3-methylbutanoate hydro-lyase, EC 4.2.1.9
   2,3-Dihydroxy-isovalerate => H2O + 3-Methyl-2-oxobutanoate  (cytosol)
   Genes: scaffold10_size101087_57 or scaffold6_size222276_27

22. L-threonine ammonia-lyase (2-oxobutanoate-forming), EC 4.3.1.19
   L-Threonine => NH3 + 2-Oxobutyrate  (cytosol)
   Genes: scaffold6_size222276_20

23. (R)-2,3-Dihydroxy-3-methylbutanoate hydro-lyase, EC 4.2.1.9
   (2R)-2,3-dihydroxy-3-methylbutanoate => H2O + 3-Methyl-2-oxobutanoate  (cytosol)
   Genes: scaffold10_size101087_57 or scaffold6_size222276_27

24. 2-iminopropanoate deaminase, EC 3.5.99.10
   H2O + 2-iminiopropanoate => Pyruvate + NH3  (cytosol)

Genes: scaffold6_size222276_24, scaffold10_size101087_62, scaffold6_size222276_20, scaffold4_size319973_276, scaffold10_size101087_57, scaffold6_size222276_27, scaffold6_size222276_26